Cardiolipin Biosynthesis CL(18:1(9Z)/22:5(4Z,7Z,10Z,13Z,16Z)/22:5(4Z,7Z,10Z,13Z,16Z)/18:1(11Z)) (SMP0029178, PW030055)

Organism: Homo sapiens
Category: Metabolic

Steps
1. NADH + Dihydroxyacetone phosphate + Hydrogen Ion => NAD + Glycerol 3-phosphate; catalysed by Glycerol-3-phosphate dehydrogenase [NAD(+)], cytoplasmic (GPD1)
2. Oleoyl-CoA + Glycerol 3-phosphate => Coenzyme A + LPA(18:1(9Z)/0:0); catalysed by Glycerol-3-phosphate acyltransferase 1, mitochondrial (GPAM)
3. Osbondoyl-CoA + LPA(18:1(9Z)/0:0) => Coenzyme A + PA(18:1(9Z)/22:5(4Z,7Z,10Z,13Z,16Z)); catalysed by 1-acyl-sn-glycerol-3-phosphate acyltransferase epsilon (AGPAT5)
4. Cytidine triphosphate + PA(18:1(9Z)/22:5(4Z,7Z,10Z,13Z,16Z)) => CDP-DG(18:1(9Z)/22:5(4Z,7Z,10Z,13Z,16Z)) + Pyrophosphate; catalysed by Phosphatidate cytidylyltransferase 2 (CDS2); EC 2.7.7.41
5. CDP-DG(18:1(9Z)/22:5(4Z,7Z,10Z,13Z,16Z)) + Glycerol 3-phosphate => Cytidine monophosphate + PGP(18:1(9Z)/22:5(4Z,7Z,10Z,13Z,16Z)); catalysed by CDP-diacylglycerol--glycerol-3-phosphate 3-phosphatidyltransferase, mitochondrial (PGS1); EC 2.7.8.5
6. Water + PGP(18:1(9Z)/22:5(4Z,7Z,10Z,13Z,16Z)) => PG(18:1(9Z)/22:5(4Z,7Z,10Z,13Z,16Z)) + Phosphate; catalysed by Phosphatidylglycerophosphatase and protein-tyrosine phosphatase 1 (PTPMT1)
7. CDP-DG(22:5(4Z,7Z,10Z,13Z,16Z)/18:1(11Z)) + PG(18:1(9Z)/22:5(4Z,7Z,10Z,13Z,16Z)) => Cytidine monophosphate + CL(18:1(9Z)/22:5(4Z,7Z,10Z,13Z,16Z)/22:5(4Z,7Z,10Z,13Z,16Z)/18:1(11Z)); catalysed by Cardiolipin synthase (CRLS1)

Linked pathways
Glycolysis via Dihydroxyacetone phosphate

Proteins
Phosphatidate cytidylyltransferase 2 (CDS2, O95674); Cardiolipin synthase (CRLS1, Q9UJA2); CDP-diacylglycerol--glycerol-3-phosphate 3-phosphatidyltransferase, mitochondrial (PGS1, Q32NB8); Glycerol-3-phosphate acyltransferase 1, mitochondrial (GPAM, Q9HCL2); Glycerol-3-phosphate dehydrogenase [NAD(+)], cytoplasmic (GPD1, P21695); Phosphatidylglycerophosphatase and protein-tyrosine phosphatase 1 (PTPMT1, Q8WUK0); 1-acyl-sn-glycerol-3-phosphate acyltransferase epsilon (AGPAT5, Q9NUQ2)

Metabolites
CDP-DG(18:1(9Z)/22:5(4Z,7Z,10Z,13Z,16Z)); CDP-DG(22:5(4Z,7Z,10Z,13Z,16Z)/18:1(11Z)); CL(18:1(9Z)/22:5(4Z,7Z,10Z,13Z,16Z)/22:5(4Z,7Z,10Z,13Z,16Z)/18:1(11Z)); Coenzyme A; Cytidine monophosphate; Cytidine triphosphate; Dihydroxyacetone phosphate; Glycerol 3-phosphate; Hydrogen Ion; LPA(18:1(9Z)/0:0); NAD; NADH; Oleoyl-CoA; Osbondoyl-CoA; PA(18:1(9Z)/22:5(4Z,7Z,10Z,13Z,16Z)); PG(18:1(9Z)/22:5(4Z,7Z,10Z,13Z,16Z)); PGP(18:1(9Z)/22:5(4Z,7Z,10Z,13Z,16Z)); Phosphate; Pyrophosphate; Water

Description
Cardiolipin (CL) is an important component of the inner mitochondrial membrane where it constitutes about 20% of the total lipid composition. It is essential for the optimal function of numerous enzymes that are involved in mitochondrial energy metabolism. (Wikipedia) Cardiolipin biosynthesis occurs mainly in the mitochondria, but there also exists an alternative synthesis route for CDP-diacylglycerol that takes place in the endoplasmic reticulum. This second route may supplement this pathway. All membrane-localized enzymes are coloured dark green in the image. First, dihydroxyacetone phosphate (or glycerone phosphate) from glycolysis is used by the cytosolic enzyme glycerol-3-phosphate dehydrogenase [NAD(+)] to synthesize sn-glycerol 3-phosphate. Second, the mitochondrial outer membrane enzyme glycerol-3-phosphate acyltransferase esterifies an acyl-group to the sn-1 position of sn-glycerol 3-phosphate to form 1-acyl-sn-glycerol 3-phosphate (lysophosphatidic acid or LPA). Third, the enzyme 1-acyl-sn-glycerol-3-phosphate acyltransferase converts LPA into phosphatidic acid (PA or 1,2-diacyl-sn-glycerol 3-phosphate) by esterifying an acyl-group to the sn-2 position of the glycerol backbone. PA is then transferred to the inner mitochondrial membrane to continue cardiolipin synthesis. Fourth, magnesium-dependent phosphatidate cytidylyltransferase catalyzes the conversion of PA into CDP-diacylglycerol. Fifth, CDP-diacylglycerol--glycerol-3-phosphate 3-phosphatidyltransferase synthesizes phosphatidylglycerophosphate (PGP). Sixth, phosphatidylglycerophosphatase and protein-tyrosine phosphatase dephosphorylates PGP to form phosphatidylglycerol (PG). Last, cardiolipin synthase catalyzes the synthesis of cardiolipin by transferring a phosphatidyl group from a second CDP-diacylglycerol to PG. It requires a divalent metal cation cofactor.

References
PMID 16678169, PMID 21173190, PMID 22409430, PMID 18238778, PMID 16460752, PMID 24549054, PMID 7772607, PMID 14702039, PMID 17974005